One subsystem of AGORA2 Enterococcus faecium E2297, a genome-scale metabolic model of Enterococcus faecium E2297, version 2.01: 8 reactions and 8 genes.

- L-Aspartate 4-semialdehyde + NADP+ + phosphate ⇌ 4-Phospho-L-aspartate + H+ + NADPH in the cytosol. aspartate-semialdehyde dehydrogenase (EC 1.2.1.11), encoded by 1138920.3.360_2.peg. MetaNetX MNXR832.
- L-aspartate + ATP ⇌ 4-Phospho-L-aspartate + ADP in the cytosol. aspartate kinase (EC 2.7.2.4), encoded by 1138920.3.359.peg. MetaNetX MNXR861.
- S-Aminomethyldihydrolipoylprotein + 5,6,7,8-Tetrahydrofolate → Dihydrolipolprotein + 5,10-Methylenetetrahydrofolate + Ammonium in the cytosol. glycine cleavage complex (EC 2.1.2.10), encoded by unknown gene and OKG_RS05170. MetaNetX MNXR82977.
- Dihydrolipolprotein + NAD+ → H+ + Lipoylprotein + NADH in the cytosol. glycine-cleavage complex (EC 1.8.1.4), encoded by (unknown gene and OKG_RS05170) or (OKG_RS05170 and unknown genes. MetaNetX MNXR2572.
- L-serine + 5,6,7,8-Tetrahydrofolate ⇌ Glycine + H2O + 5,10-Methylenetetrahydrofolate in the cytosol. Glycine Hydroxymethyltransferase, Reversible (EC 2.1.2.1), encoded by 1138920.3.1890.peg. Rhea 15484; KEGG R00945; MetaNetX MNXR100142.
- Acetyl-CoA + Glycine ⇌ L-2-amino-3-oxobutanoic acid + CoA in the cytosol. glycine C-acetyltransferase (EC 2.3.1.29), encoded by 1138920.3.721_4.peg. MetaNetX MNXR69171.
- 3-Phospho-D-glycerate + NAD+ ⇌ 3-phosphonatooxypyruvate(3-) + H+ + NADH in the cytosol. 3-Phospho-D-glycerateNAD+ 2-oxidoreductase (EC 1.1.1.95), encoded by 1138920.3.1358.peg or 1138920.3.1849.peg. MetaNetX MNXR4184.
- NAD+ + L-threonine → L-2-amino-3-oxobutanoic acid + H+ + NADH in the cytosol. L-threonine dehydrogenase (EC 1.1.1.103), encoded by 1138920.3.720.peg. MetaNetX MNXR69968.

Subsystem: Glycine, serine, alanine, and threonine metabolism